A KEGG organism pathway
Organism: Bradyrhizobium sp. BWA-3-5 (Prokaryotes > Bacteria > Alphaproteobacteria > Bradyrhizobium)
The steps and any description are KEGG's general ones. This genome's genes are matched to them by orthology.
Only part of this genome's gene assignments is listed here.

Reactions:
Enzyme N6-(dihydrolipoyl)lysine => Enzyme N6-(lipoyl)lysine. Enzyme N6-(dihydrolipoyl)lysine + NAD+ <=> Enzyme N6-(lipoyl)lysine + NADH + H+ (R07618, EC 1.8.1.4). Catalysed by dihydrolipoyl dehydrogenase: lpdA (RX331_01935), lpdA (RX331_18175).
3-Methylglutaconyl-CoA <=> (S)-3-Hydroxy-3-methylglutaryl-CoA. (S)-3-Hydroxy-3-methylglutaryl-CoA <=> 3-Methylglutaconyl-CoA + H2O (R02085, EC 4.2.1.18). Catalysed by methylglutaconyl-CoA hydratase: RX331_36715.
Propanoyl-CoA => (S)-Methylmalonyl-CoA. ATP + Propanoyl-CoA + HCO3- <=> ADP + Orthophosphate + (S)-Methylmalonyl-CoA (R01859, EC 6.4.1.3). Catalysed by propionyl-CoA carboxylase beta subunit: RX331_15655.
Acetyl-CoA <=> Acetoacetyl-CoA. 2 Acetyl-CoA <=> CoA + Acetoacetyl-CoA (R00238, EC 2.3.1.9). Catalysed by acetyl-CoA C-acetyltransferase: RX331_15800.
(S)-3-Hydroxyisobutyrate <=> (S)-Methylmalonate semialdehyde. (S)-3-Hydroxyisobutyrate + NAD+ <=> (S)-Methylmalonate semialdehyde + NADH + H+ (R05066, EC 1.1.1.31). Catalysed by 3-hydroxyisobutyrate dehydrogenase: mmsB (RX331_22215).
Acetoacetate <=> Acetoacetyl-CoA. Succinyl-CoA + Acetoacetate <=> Succinate + Acetoacetyl-CoA (R00410, EC 2.8.3.5). Catalysed by 3-oxoacid CoA-transferase subunit A: RX331_34135.

This pathway is Valine, leucine and isoleucine degradation - Bradyrhizobium sp. BWA-3-5.
KEGG pathway brab00280
Class: Metabolism > Amino acid metabolism
